Terpenoid backbone biosynthesis in Staphylococcus caprae
Subsystem of 29380.14 (emmamglass/ProbioticsAndWomensHealth), a genome-scale metabolic model of Staphylococcus caprae. It holds 13 reactions and 10 genes.
The model file names no subsystems; reactions are grouped by the subsystem or pathway that their identifiers have in BiGG, VMH, KEGG or MetaCyc, so a group may be only a fragment of its pathway.
Gene identifiers with a prefix, such as sth:STH1670, appear to be sequence matches in KEGG and can belong to other species.

- 1-Hydroxy-2-methyl-2-butenyl 4-diphosphate + NADH + H+ -> H2O + NAD + DMAPP in the cytosol. (E)-4-hydroxy-3-methylbut-2-en-1-yl diphosphate reductase (EC 1.17.1.2), encoded by sth:STH1670.
- Isopentenyldiphosphate <-> DMAPP in the cytosol. Isopentenylpyrophosphate Isomerase (EC 5.3.3.2), encoded by scar:DWB96_03000.
- Isopentenyldiphosphate + DMAPP -> PPi + H+ + Geranyldiphosphate in the cytosol. (2E,6E)-farnesyl diphosphate synthetase (EC 2.5.1.1), encoded by scar:DWB96_06725.
- Geranyldiphosphate + Isopentenyldiphosphate -> PPi + H+ + Farnesyldiphosphate in the cytosol. (2E,6E)-farnesyl diphosphate synthase (EC 2.5.1.10), encoded by scar:DWB96_06725.
- Isopentenyldiphosphate + Farnesyldiphosphate -> PPi + H+ + Geranylgeranyl diphosphate in the cytosol. Trans,Trans-Farnesyl-Diphosphate:Isopentenyl-Diphosphate Farnesyltranstransferase (EC 2.5.1.29), encoded by scar:DWB96_06725.
- 3 Isopentenyldiphosphate + Farnesyldiphosphate -> all-trans-Hexaprenyl diphosphate + 3 PPi + 3 H+ in the cytosol. Hexaprenyl-Diphosphate Synthase [(2E,6E)-Farnesyl-Diphosphate Specific] (EC 2.5.1.83), encoded by ag:BAA25266.
- 4 Isopentenyldiphosphate + Farnesyldiphosphate -> all-trans-Heptaprenyl diphosphate + 4 PPi + 4 H+ in the cytosol. Heppp Synthase (EC 2.5.1.30), encoded by scar:DWB96_06935.
- NADPH + H+ + 1-Hydroxy-2-methyl-2-butenyl 4-diphosphate -> H2O + NADP + Isopentenyldiphosphate in the cytosol. (E)-4-hydroxy-3-methylbut-2-en-1-yl diphosphate reductase (EC 1.17.1.2), encoded by sth:STH1670.
- trans,trans,cis-Geranylgeranyl diphosphate + 7 Isopentenyldiphosphate -> 7 PPi + 7 H+ + Bactoprenyl diphosphate in the cytosol. Di-Trans,Poly-Cis-Decaprenyl-Diphosphate:Isopentenyl-Diphosphate (EC 2.5.1.31), encoded by scar:DWB96_08090.
- Mevalonic acid + 2 NAD + CoA <-> 2 NADH + 2 H+ + HMG-CoA in the cytosol. Hydroxymethylglutaryl-Coa Reductase (EC 1.1.1.88), encoded by scar:DWB96_02055.
- 5-phosphomevalonate + ATP + H+ <-> ADP + 5-diphosphomevalonate in the cytosol. Atp:(R)-5-Phosphomevalonate Phosphotransferase (EC 2.7.4.2), encoded by scar:DWB96_11570.
- 5-diphosphomevalonate + ATP -> Isopentenyldiphosphate + ADP + Phosphate + CO2 in the cytosol. Atp:(R)-5-Diphosphomevalonate Carboxy-Lyase (Adding Atp; Isopentenyl-Diphosphate-Forming) (EC 4.1.1.33), encoded by scar:DWB96_11575.
- 4--cytidine5-diphospho-2-C-methyl-D-erythritol + ATP <-> 2-phospho-4--cytidine5-diphospho-2-C-methyl-D-erythritol + ADP + H+ in the cytosol. Cdp-Me Kinase (EC 2.7.1.148), encoded by scar:DWB96_12180.

Genes: scar:DWB96_03000, sth:STH1670, scar:DWB96_06725, scar:DWB96_02055, ag:BAA25266, scar:DWB96_11575, scar:DWB96_11570, scar:DWB96_08090, scar:DWB96_12180, scar:DWB96_06935